A KEGG organism pathway
Organism: Chlamydia trachomatis L2b/Ams1 (Prokaryotes > Bacteria > Chlamydiota > Chlamydia)
Genes are placed on KEGG's reference pathway by orthology. The organism may not use every step.

Reactions:
* Glycine => L-Serine. 5,10-Methylenetetrahydrofolate + Glycine + H2O <=> Tetrahydrofolate + L-Serine (R00945, EC 2.1.2.1). Catalysed by glycine hydroxymethyltransferase: L2BAMS1_00450.
* 2-Phospho-D-glycerate <=> Phosphoenolpyruvate. 2-Phospho-D-glycerate <=> Phosphoenolpyruvate + H2O (R00658, EC 4.2.1.11). Catalysed by enolase 1/2/3: L2BAMS1_00614.
* Oxaloacetate => (S)-Malate. (S)-Malate + NAD+ <=> Oxaloacetate + NADH + H+ (R00342, EC 1.1.1.37). Catalysed by malate dehydrogenase: L2BAMS1_00389.
* (2R)-3-Sulfolactate => 3-Sulfopyruvate. (2R)-3-Sulfolactate + NAD+ <=> 3-Sulfopyruvate + NADH + H+ (R07136, EC 1.1.1.37). Catalysed by malate dehydrogenase: L2BAMS1_00389.
* Glycerone phosphate <=> D-Fructose 1,6-bisphosphate. D-Fructose 1,6-bisphosphate <=> Glycerone phosphate + D-Glyceraldehyde 3-phosphate (R01068, EC 4.1.2.13). Catalysed by fructose-bisphosphate aldolase, class I: L2BAMS1_00218.
* D-Fructose 6-phosphate => D-Fructose 1,6-bisphosphate. ATP + D-Fructose 6-phosphate <=> ADP + D-Fructose 1,6-bisphosphate (R00756, EC 2.7.1.11). Catalysed by 6-phosphofructokinase 1: L2BAMS1_00206.
* L-Serine => 5,10-Methylenetetrahydromethanopterin. L-Serine + 5,6,7,8-Tetrahydromethanopterin <=> 5,10-Methylenetetrahydromethanopterin + Glycine + H2O (R09099, EC 2.1.2.1). Catalysed by glycine hydroxymethyltransferase: L2BAMS1_00450.
* 2-Phospho-D-glycerate <=> 3-Phospho-D-glycerate (R01518, EC 5.4.2.11). Catalysed by 2,3-bisphosphoglycerate-dependent phosphoglycerate mutase: L2BAMS1_00762.

The pathway described above: Methane metabolism - Chlamydia trachomatis L2b/Ams1
KEGG pathway ctrm00680
Class: Metabolism > Energy metabolism

Methane is metabolized principally by methanotrophs and methanogens in the global carbon cycle. Methanotrophs consume methane as the only source of carbon, while methanogens produce methane as a metabolic byproduct. Methylotrophs, which are microorganisms that can obtain energy for growth by oxidizing one-carbon compounds, such as methanol and methane, are situated between methanotrophs and methanogens. Methanogens can obtain energy for growth by converting a limited number of substrates to methane under anaerobic conditions. Three types of methanogenic pathways are known: CO2 to methane, methanol to methane, and acetate to methane. Methanogens use 2-mercaptoethanesulfonate (CoM; coenzyme M) as the terminal methyl carrier in methanogenesis and have four enzymes for CoM biosynthesis. Coenzyme B-Coenzyme M heterodisulfide reductase (Hdr), requiring for the final reaction steps of methanogenic pathway, is divided into two types: cytoplasmic HdrABC in most methanogens and membrane-bound HdrED in Methanosarcina species. In methanotrophs and methyltrophs methane is oxidized to form formaldehyde, which is at the diverging point for further oxidation to CO2 for energy source and assimilation for biosynthesis. There are three pathways that convert formaldehyde to C2 or C3 compounds: serine pathway, ribulose monophosphate pathway, and xylulose monophosphate pathway. The first two pathways are found in prokaryotes and the third is found in yeast. As a special case of methylotrophs, various amines can be used as carbon sources in trimethylamine metabolism.
